Cardiolipin Biosynthesis CL(8:0/8:0/12:0/21:0) (SMP0288359)

Organism: Homo sapiens
Category: Metabolite Pathway / Metabolic

Description
Cardiolipin (CL) is an important component of the inner mitochondrial membrane where it constitutes about 20% of the total lipid composition. It is essential for the optimal function of numerous enzymes that are involved in mitochondrial energy metabolism (Wikipedia). Cardiolipin biosynthesis occurs mainly in the mitochondria, but there also exists an alternative synthesis route for CDP-diacylglycerol that takes place in the endoplasmic reticulum. This second route may supplement this pathway. All membrane-localized enzymes are coloured dark green in the image. First, dihydroxyacetone phosphate (or glycerone phosphate) from glycolysis is used by the cytosolic enzyme glycerol-3-phosphate dehydrogenase [NAD(+)] to synthesize sn-glycerol 3-phosphate. Second, the mitochondrial outer membrane enzyme glycerol-3-phosphate acyltransferase esterifies an acyl-group to the sn-1 position of sn-glycerol 3-phosphate to form 1-acyl-sn-glycerol 3-phosphate (lysophosphatidic acid or LPA). Third, the enzyme 1-acyl-sn-glycerol-3-phosphate acyltransferase converts LPA into phosphatidic acid (PA or 1,2-diacyl-sn-glycerol 3-phosphate) by esterifying an acyl-group to the sn-2 position of the glycerol backbone. PA is then transferred to the inner mitochondrial membrane to continue cardiolipin synthesis. Fourth, magnesium-dependent phosphatidate cytidylyltransferase catalyzes the conversion of PA into CDP-diacylglycerol. Fifth, CDP-diacylglycerol--glycerol-3-phosphate 3-phosphatidyltransferase synthesizes phosphatidylglycerophosphate (PGP). Sixth, phosphatidylglycerophosphatase and protein-tyrosine phosphatase dephosphorylates PGP to form phosphatidylglycerol (PG). Last, cardiolipin synthase catalyzes the synthesis of cardiolipin by transferring a phosphatidyl group from a second CDP-diacylglycerol to PG. It requires a divalent metal cation cofactor.

References
PMID 16678169, PMID 21173190, PMID 22409430, PMID 18238778, PMID 24549054, PMID 7772607, PMID 14702039, PMID 17974005